Lactobacillus reuteri strain I49 (Tjmoutinho/Lactobacillus): Streptomycin biosynthesis
Organism: Limosilactobacillus reuteri
7 reactions and 12 genes.
The model file names no subsystems; reactions are grouped by the subsystem or pathway that their identifiers have in BiGG, VMH, KEGG or MetaCyc, so a group may be only a fragment of its pathway.

- Glucose-1-phosphate + TTP <=> PPi + dTDPglucose in the cytosol. dTTP:alpha-D-glucose-1-phosphate thymidylyltransferase (EC 2.7.7.24), encoded by 1598_._258_._peg_._1013 or 1598_._258_._peg_._743.
- dTDPglucose => H2O + dTDP-4-oxo-6-deoxy-D-glucose in the cytosol. dTDPglucose 4,6-hydro-lyase (EC 4.2.1.46), encoded by 1598_._258_._peg_._1011 or 1598_._258_._peg_._741.
- dTDP-4-oxo-6-deoxy-D-glucose <=> dTDP-4-oxo-L-rhamnose in the cytosol. dTDP-4-dehydro-6-deoxy-D-glucose 3,5-epimerase (EC 5.1.3.13), encoded by 1598_._258_._peg_._1012 or 1598_._258_._peg_._742.
- NADP + dTDP-rhamnose <=> NADPH + H+ + dTDP-4-oxo-L-rhamnose in the cytosol. dTDP-6-deoxy-L-mannose:NADP+ 4-oxidoreductase (EC 1.1.1.133), encoded by (1598_._258_._peg_._1010 or 1598_._258_._peg_._731) or (1598_._258_._peg_._1010 or 1598_._258_._peg_._731).
- H2O + Inositol 3-phosphate => Phosphate + L-Inositol in the cytosol. 1D-myo-Inositol 3-phosphate phosphohydrolase (EC 3.1.3.25), encoded by 1598_._258_._peg_._361.
- ATP + Streptomycin <=> ADP + Streptomycin 6-phosphate in the cytosol. ATP:streptomycin 6-phosphotransferase (EC 2.7.1.72), encoded by 1598_._258_._peg_._1138 or 1598_._258_._peg_._942.
- ATP + D-Glucose <=> ADP + H+ + D-glucose-6-phosphate in the cytosol. ATP:D-glucose 6-phosphotransferase (EC 2.7.1.1, 2.7.1.2), encoded by 1598_._258_._peg_._864.